Pathway: Nitrogen metabolism - Salmonella enterica subsp. enterica serovar Enteritidis EC20090135
KEGG pathway sena00910
Organism: Salmonella enterica subsp. enterica serovar Enteritidis EC20090135 (Prokaryotes > Bacteria > Enterobacteria > Salmonella)
Projected from a reference pathway through KEGG orthologs, so not all of it need apply to this organism.
Class: Metabolism > Energy metabolism

[Dissimilatory nitrate reduction, nitrate => ammonia (module M00530, complete in this genome)]
Step 1: Nitrate => Nitrite. Nitrite + Acceptor + H2O <=> Nitrate + Reduced acceptor (R00798, EC 1.7.99.-). Catalysed by nitrate reductase / nitrite oxidoreductase, alpha subunit: narZ (AU38_06540), narZ (AU38_07630); nitrate reductase / nitrite oxidoreductase, beta subunit: narH (AU38_06545), narH (AU38_07625); nitrate reductase gamma subunit: narI (AU38_06555), narI (AU38_07615); nitrate reductase (cytochrome): AU38_11335; nitrate reductase (cytochrome), electron transfer subunit: napB (AU38_11320). Alternatively: Nitrate + Hydroquinone <=> Nitrite + Quinone + H2O (R09497, EC 1.7.5.1). Catalysed by nitrate reductase / nitrite oxidoreductase, alpha subunit: narZ; nitrate reductase / nitrite oxidoreductase, beta subunit: narH; nitrate reductase gamma subunit: narI. Alternatively: 2 Ferrocytochrome + Nitrate <=> 2 Ferricytochrome + Nitrite + H2O (R03071, EC 1.9.6.1). Catalysed by nitrate reductase (cytochrome): AU38_11335.
Step 2: Nitrite => Ammonia. Ammonia + 3 NAD+ + 2 H2O <=> Nitrite + 3 NADH + 3 H+ (R00787, EC 1.7.1.15). Catalysed by nitrite reductase (NADH) large subunit: AU38_16845; nitrite reductase (NADH) small subunit: nirD (AU38_16850). Alternatively: Ammonia + 2 H2O + 6 Ferricytochrome c <=> Nitrite + 6 Ferrocytochrome c + 6 H+ (R05712, EC 1.7.2.2). Catalysed by nitrite reductase (cytochrome c-552): nrfA (AU38_20910).

[Further reactions]
- Carbamoyl phosphate => Carbamate. ATP + Carbamate <=> ADP + Carbamoyl phosphate (R01395, EC 2.7.2.2). Catalysed by carbamate kinase: AU38_02615, AU38_21760.
- Ammonia => L-Glutamine. ATP + L-Glutamate + Ammonia <=> ADP + Orthophosphate + L-Glutamine (R00253, EC 6.3.1.2). Catalysed by glutamine synthetase: glnA (AU38_19620).
- L-Glutamate <=> Ammonia. L-Glutamate + NAD+ + H2O <=> 2-Oxoglutarate + Ammonia + NADH + H+ (R00243, EC 1.4.1.3). Catalysed by glutamate dehydrogenase (NAD(P)+): AU38_06380.
- L-Glutamate <=> Ammonia. L-Glutamate + NADP+ + H2O <=> 2-Oxoglutarate + Ammonia + NADPH + H+ (R00248, EC 1.4.1.13, 1.4.1.3, 1.4.1.4). Catalysed by glutamate dehydrogenase (NAD(P)+): AU38_06380; glutamate dehydrogenase (NADP+): AU38_09025; glutamate synthase (NADPH) large chain: gltB (AU38_16120); glutamate synthase (NADPH) small chain: AU38_16125.
- L-Glutamine => L-Glutamate. 2 L-Glutamate + NADP+ <=> L-Glutamine + 2-Oxoglutarate + NADPH + H+ (R00114, EC 1.4.1.13). Catalysed by glutamate synthase (NADPH) large chain: gltB; glutamate synthase (NADPH) small chain: AU38_16125.
- CO2 => HCO3-. HCO3- + H+ <=> CO2 + H2O (R10092, EC 4.2.1.1). Catalysed by carbonic anhydrase: AU38_00875.
- Hydroxylamine => Ammonia. Ammonia + NAD+ + H2O <=> Hydroxylamine + NADH + H+ (R00143, EC 1.7.99.1). Catalysed by hydroxylamine reductase: AU38_04385.

[Other genes on the map]
- AU38_06535: nitrate/nitrite transporter NarK [K02575]
- AU38_07635: nitrate/nitrite transporter NarK [K02575]

[Modules complete in this genome]
- Dissimilatory nitrate reduction, nitrate => ammonia (M00530)
